Aminobenzoate degradation in Gardnerella vaginalis
Subsystem of 2702.519 (emmamglass/bacterialvaginosis_interactions), a genome-scale metabolic model of Gardnerella vaginalis. It holds 3 reactions and 3 genes.
The model file names no subsystems; reactions are grouped by the subsystem or pathway that their identifiers have in BiGG, VMH, KEGG or MetaCyc, so a group may be only a fragment of its pathway.
The model names genes by KEGG entries, such as lagg:B0E33_10030. These are probably homologs, not this organism's own genes.

1. nitrosobenzene:NADP+ oxidoreductase, EC 1.7.1.-
   Nitrobenzol + NADPH + H+ <-> Nitrosobenzene + H2O + NADP  (cytosol)
   Genes: ag:AAK26512

2. hydroxylaminobenzene:NADP+ oxidoreductase, EC 1.7.1.-
   NADPH + H+ + Nitrosobenzene <-> N-Hydroxyarylamine + NADP  (cytosol)
   Genes: ag:AAK26512

3. Acylamide aminohydrolase, EC 3.5.1.4
   Benzamide + H2O -> NH3 + Benzoate  (cytosol)
   Genes: lagg:B0E33_10030 or vei:Veis_0353

Genes: ag:AAK26512, lagg:B0E33_10030, vei:Veis_0353